Entner-Doudoroff pathway III (semi-phosphorylative) in an organism or community that the file does not name
Subsystem of BF (cumbof/muODE), a genome-scale metabolic model of an organism or community that the file does not name. It holds 17 reactions and 8 genes.

1. 2-phospho-D-glycerate hydro-lyase (phosphoenolpyruvate-forming), EC 4.2.1.11
   2-Phospho-D-glycerate ⇌ H2O + Phosphoenolpyruvate  (cytosol)
   Genes: CR626927_1_1085

2. ATP:pyruvate 2-O-phosphotransferase, EC 2.7.1.40
   H+ + ADP + Phosphoenolpyruvate → Pyruvate + ATP  (cytosol)
   Genes: CR626927_1_4206

3. 2-dehydro-3-deoxy-D-galactonate-6-phosphate D-glyceraldehyde-3-phosphate-lyase (pyruvate-forming), EC 4.1.2.55, 4.1.2.14
   2-Dehydro-3-deoxy-D-galactonate 6-phosphate ⇌ Pyruvate + Glyceraldehyde3-phosphate  (cytosol)

4. 2-dehydro-3-deoxy-D-gluconate-6-phosphate D-glyceraldehyde-3-phosphate-lyase, EC 4.1.2.55, 4.1.2.14
   2-Keto-3-deoxy-6-phosphogluconate ⇌ Pyruvate + Glyceraldehyde3-phosphate  (cytosol)

5. D-4-Hydroxy-2-oxoglutarate glyoxylate-lyase, EC 4.1.1.112
   (2R)-2-hydroxy-4-oxopentanedioate ⇌ Pyruvate + Glyoxalate  (cytosol)
   Genes: CR626927_1_2751 or CR626927_1_3061

6. D-glyceraldehyde 3-phosphate:NADP+ oxidoreductase, EC 1.2.1.9
   H2O + NADP + Glyceraldehyde3-phosphate → 2 H+ + NADPH + 3-Phosphoglycerate  (cytosol)

7. 2-Phospho-D-glycerate 2,3-phosphomutase, EC 5.4.2.12
   2-Phospho-D-glycerate ⇌ 3-Phosphoglycerate  (cytosol)
   Genes: CR626927_1_230 or CR626927_1_3022 or CR626927_1_532

8. GTP:pyruvate 2-O-phosphotransferase, EC 2.7.1.40
   H+ + Phosphoenolpyruvate + GDP → Pyruvate + GTP  (cytosol)
   Genes: CR626927_1_4206

9. CTP:pyruvate 2-O-phosphotransferase, EC 2.7.1.40
   H+ + Phosphoenolpyruvate + CDP → Pyruvate + CTP  (cytosol)
   Genes: CR626927_1_4206

10. UTP:pyruvate 2-O-phosphotransferase, EC 2.7.1.40
   H+ + UDP + Phosphoenolpyruvate → Pyruvate + UTP  (cytosol)
   Genes: CR626927_1_4206

11. ITP:pyruvate 2-O-phosphotransferase, EC 2.7.1.40
   H+ + Phosphoenolpyruvate + IDP → Pyruvate + ITP  (cytosol)
   Genes: CR626927_1_4206

12. dATP:pyruvate 2-O-phosphotransferase, EC 2.7.1.40
   H+ + Phosphoenolpyruvate + dADP → Pyruvate + dATP  (cytosol)
   Genes: CR626927_1_4206

13. dGTP:pyruvate 2-O-phosphotransferase, EC 2.7.1.40
   H+ + Phosphoenolpyruvate + dGDP → Pyruvate + dGTP  (cytosol)
   Genes: CR626927_1_4206

14. NTP:pyruvate O2-phosphotransferase, EC 2.7.1.40
   H+ + Phosphoenolpyruvate + NDP → Pyruvate + NTP  (cytosol)
   Genes: CR626927_1_4206

15. ATP:2-dehydro-3-deoxy-D-gluconate 6-phosphotransferase, EC 2.7.1.178, 2.7.1.45
   ATP + 2-keto-3-deoxygluconate → H+ + ADP + 2-Keto-3-deoxy-6-phosphogluconate  (cytosol)
   Genes: CR626927_1_2654

16. 3-Phospho-D-erythronate hydro-lyase, EC 4.2.1.11
   3-Phospho-D-erythronate ⇌ H2O + Phosphoenol-4-deoxy-3-tetrulosonate  (cytosol)
   Genes: CR626927_1_1085

17. ATP:2-dehydro-3-deoxy-D-gluconate 6-phosphotransferase, EC 2.7.1.178, 2.7.1.45
   ATP + 2-keto-3-deoxygluconate → H+ + ADP + 2-Dehydro-3-deoxy-D-galactonate 6-phosphate  (cytosol)
   Genes: CR626927_1_2654